Fatty acid oxidation in Erysipelotrichaceae nov ERR1022417
Subsystem of AGORA2 Erysipelotrichaceae nov ERR1022417, a genome-scale metabolic model of Erysipelotrichaceae nov ERR1022417, version 2.01. It holds 8 reactions and 4 genes.

1. acetyl-CoA C-acyltransferase (butanoyl-CoA) (r), EC 2.3.1.16
   Acetyl-CoA + Butanoyl-CoA <-> 3-Oxohexanoyl-CoA + CoA  (cytosol)
   Genes: ERR1022417.contigs.RAST.CDS.384 or ERR1022417.contigs.RAST.CDS.384

2. acetyl-CoA C-acyltransferase (hexanoyl-CoA) (r), EC 2.3.1.16
   Acetyl-CoA + Hexanoyl-CoA (n-C6:0CoA) <-> 3-Oxooctanoyl-CoA + CoA  (cytosol)
   Genes: ERR1022417.contigs.RAST.CDS.384

3. acetyl-CoA C-acyltransferase (octanoyl-CoA) (r), EC 2.3.1.16
   Acetyl-CoA + Octanoyl-CoA (n-C8:0CoA) <-> 3-Oxodecanoyl-CoA + CoA  (cytosol)
   Genes: ERR1022417.contigs.RAST.CDS.384

4. acetyl-CoA C-acyltransferase (decanoyl-CoA) (r), EC 2.3.1.16
   Acetyl-CoA + Decanoyl-CoA (n-C10:0CoA) <-> 3-Oxododecanoyl-CoA + CoA  (cytosol)
   Genes: ERR1022417.contigs.RAST.CDS.384

5. acetyl-CoA C-acyltransferase (dodecanoyl-CoA) (r), EC 2.3.1.16
   Acetyl-CoA + Dodecanoyl-CoA (n-C12:0CoA) <-> 3-Oxotetradecanoyl-CoA + CoA  (cytosol)
   Genes: ERR1022417.contigs.RAST.CDS.384

6. acetyl-CoA C-acyltransferase (tetradecanoyl-CoA) (r), EC 2.3.1.16
   Acetyl-CoA + Tetradecanoyl-CoA (n-C14:0CoA) <-> 3-oxopalmitoyl-CoA(4-) + CoA  (cytosol)
   Genes: ERR1022417.contigs.RAST.CDS.384

7. Acetyl Coenzyme A Acp Transacylase, EC 2.3.1.38
   acyl carrier protein + Acetyl-CoA <-> Acetyl-ACP + CoA  (cytosol)
   Genes: ERR1022417.contigs.RAST.CDS.256 and ERR1022417.contigs.RAST.CDS.261

8. Malonyl Coenzyme A-Acp Transacylase, EC 2.3.1.85
   acyl carrier protein + Malonyl-CoA <-> CoA + Malonyl-[acyl-carrier protein]  (cytosol)
   Genes: ERR1022417.contigs.RAST.CDS.258